P. pastoris model iMT1026 v3 (edkerk/pcSecYeastSpecies): genome-scale metabolic model of Komagataella phaffii GS115
File model1026v3.xml in the GitHub repository edkerk/pcSecYeastSpecies.

The model has 2237 reactions, 1706 metabolites and 1025 genes. Metabolites by compartment: cytosol 895, mitochondria 340, extracellular space 175, peroxisome 122, endoplasmic Reticulum 72, nucleus 40, vacuole 33, Golgi Apparatus 28, mitochondrial intermembrane space 1.

Subsystems (reactions, genes):
- Exchange reaction: 175, 0
- Transport, Extracellular: 171, 60
- Nucleotide Metabolism: 158, 67
- Transport, Mitochondrial: 153, 27
- Fatty Acid Biosynthesis: 147, 30
- Sphingolipid Metabolism: 69, 16
- Fatty Acid Degradation: 68, 13
- Transport, Peroxisomal: 65, 4
- Tyrosine, Tryptophan, and Phenylalanine Metabolism: 61, 44
- Phospholipid Metabolism: 60, 47
- tRNA charging: 55, 47
- Sterol Metabolism: 53, 37
- Sphingolipid metabolism: 52, 10
- Valine, Leucine, and Isoleucine Metabolism: 50, 13
- Transport, ER: 39, 0
- Inositol phosphate metabolism: 36, 14
- Arginine and Proline Metabolism: 34, 26
- Transport, Nuclear: 33, 0
- N-Glycan metabolism: 31, 36
- Folate Metabolism: 31, 19
- Transport, Vacuolar: 31, 11
- Threonine and Lysine Metabolism: 30, 20
- Glycine and Serine Metabolism: 25, 20
- Other Amino Acid Metabolism: 24, 31
- Citric Acid Cycle: 24, 19
- Pyruvate Metabolism: 23, 26
- Glycolysis/Gluconeogenesis: 23, 23
- NAD Biosynthesis: 21, 10
- Oxidative Phosphorylation: 20, 127
- Reactions with no subsystem: 20, 14
- Complex Alcohol Metabolism: 20, 8
- Histidine Metabolism: 19, 11
- Thiamine Metabolism: 18, 8
- Vitamin and cofactor biosynthesis: 17, 7
- Methionine Metabolism: 17, 16
- Quinone Biosynthesis: 17, 9
- Biomass composition: 16, 0
- Glutamate metabolism: 15, 13
- Pantothenate and CoA Biosynthesis: 15, 14
- Porphyrin and Chlorophyll Metabolism: 15, 16
- Pyridoxine Metabolism: 14, 7
- Biomass Composition: 14, 40
- Glycerolipid Metabolism: 14, 15
- Transport, Golgi Apparatus: 13, 2
- Carbohydrate metabolism: 13, 19
- Alanine and Aspartate Metabolism: 12, 11
- Pyruvate metabolism: 11, 13
- Sugar alcohol and other sugar metabolism: 11, 8
- Riboflavin Metabolism: 11, 10
- Pentose Phosphate Pathway: 11, 15
- Glycosylphosphatidylinositol(GPI)-anchor biosynthesis: 11, 22
- Other: 10, 14
- Amino sugar and nucleotide sugar metabolism: 10, 14
- Methanol Metabolism: 10, 11
- Fructose and Mannose Metabolism: 9, 9
- Cysteine metabolism: 9, 8
- Methanol metabolism: 8, 13
- Recombinant protein production: 8, 0
- Cysteine Metabolism: 7, 8
- Propanoate metabolism: 6, 3
- Pantothenate and CoA biosynthesis: 6, 4
- Alternate Carbon Metabolism: 6, 4
- Arginine and proline metabolism: 6, 4
- Glyoxylate and dicarboxylate metabolism: 6, 4
- Lipoic acid metabolism: 6, 3
- Galactose metabolism: 5, 4
- Folate metabolism: 5, 1
- Methionine metabolism: 5, 2
- Pentose phosphate pathway: 5, 6
- Arabinose Metabolism: 4, 4
- Polyphosphate metabolism: 3, 4
- Glycosylation pathway: 3, 6
- Riboflavin metabolism: 3, 2
- Fructose and mannose metabolism: 3, 7
- Glutamine Metabolism: 3, 5
- Asparagine metabolism: 2, 2
- Nitrogen Metabolism: 2, 1
- Pantothenate and COA Biosynthesis: 1, 0

Biomass reaction Biomass composition (g/g): 71.98 H2O + 71.98 ATP + 0.062 Lipids + 0.37 Protein + 0.369 Carbohydrates + 0.066 RNA + 0.0013 DNA + Cofactors and small molecules => 71.98 H+ + 71.98 Phosphate + 71.98 ADP + Biomass

Biomass reaction Biomass composition 80:20 (g/g): 104.7 H2O + 104.7 ATP + 0.088 Lipids + 0.349 Protein + 0.359 Carbohydrates + 0.05 RNA + 0.001 DNA + Cofactors and small molecules => 104.7 H+ + 104.7 Phosphate + 104.7 ADP + Biomass